# C5-Branched dibasic acid metabolism - Staphylococcus xylosus C2a
KEGG pathway sxo00660
Organism: Staphylococcus xylosus C2a (Prokaryotes > Bacteria > Bacilli > Staphylococcus)
Derived from the reference map by orthology, which does not show that the pathway is active here.
Class: Metabolism > Carbohydrate metabolism

Isoleucine biosynthesis, pyruvate => 2-oxobutanoate (module M00535, partly present):
(1) Pyruvate => (R)-2-Methylmalate. Reaction R07399. No gene is listed for this step.
(2) (R)-2-Methylmalate <=> 2-Methylmaleate. (R)-2-Methylmalate <=> 2-Methylmaleate + H2O (R03896, EC 4.2.1.35). Catalysed by 3-isopropylmalate/(R)-2-methylmalate dehydratase large subunit: leuC (SXYL_00869); 3-isopropylmalate/(R)-2-methylmalate dehydratase small subunit: leuD (SXYL_00868).
(3) 2-Methylmaleate <=> D-erythro-3-Methylmalate. 2-Methylmaleate + H2O <=> D-erythro-3-Methylmalate (R03898, EC 4.2.1.35). Catalysed by 3-isopropylmalate/(R)-2-methylmalate dehydratase large subunit: leuC; 3-isopropylmalate/(R)-2-methylmalate dehydratase small subunit: leuD.
(4) D-erythro-3-Methylmalate <=> 2-Oxobutanoate. 2-Oxobutanoate + CO2 + NADH + H+ <=> D-erythro-3-Methylmalate + NAD+ (R00994, EC 1.1.1.85). Catalysed by 3-isopropylmalate dehydrogenase: leuB (SXYL_00870).

Further reactions:
* Pyruvate => (S)-2-Acetolactate. (S)-2-Acetolactate + CO2 <=> 2 Pyruvate (R00226, EC 2.2.1.6). Catalysed by acetolactate synthase I/II/III large subunit: ilvB (SXYL_00874); acetolactate synthase I/III small subunit: ilvN (SXYL_00873).
* (S)-2-Acetolactate => (R)-Acetoin. (S)-2-Acetolactate <=> (R)-Acetoin + CO2 (R02948, EC 4.1.1.5). Catalysed by acetolactate decarboxylase: budA (SXYL_00431).
* Itaconate <=> Itaconyl-CoA. ATP + Itaconate + CoA <=> ADP + Orthophosphate + Itaconyl-CoA (R02404, EC 6.2.1.5). Catalysed by succinyl-CoA synthetase alpha subunit: sucD (SXYL_01636); succinyl-CoA synthetase beta subunit: sucC (SXYL_01637).
